Energy Metabolism in Olsenella umbonata KHGC19
Subsystem of EMBL GEMs Olsenella umbonata KHGC19, a genome-scale metabolic model of Olsenella umbonata KHGC19. It holds 3 reactions and 1 gene.
The model file names no subsystems; reactions are grouped by the subsystem or pathway that their identifiers have in BiGG, VMH, KEGG or MetaCyc, so a group may be only a fragment of its pathway.

reaction | equation | compartment | EC | gene rule | PMID
FERIRDe: Quinon:iron(III) oxidoreductase | 2 Fe3+ [extracellular space] + Ubiquinol [cytosol] -> 2 Fe2+ [extracellular space] + 2 H+ [extracellular space] + Ubiquinone [cytosol] | several | - | - | -
NADFADOR: NAD:FAD oxidoreductase | FADH2 + 2 NAD+ + Ferredoxin (reduced form 4:2) <-> FAD + 2 NADH + Ferredoxin (oxidized form 4:2) | cytosol | - | - | -
NADHDH: NADH dehydrogenase | 3 H+ [cytosol] + NADH [cytosol] + Ubiquinone [cytosol] -> NAD+ [cytosol] + 2 H+ [extracellular space] + Ubiquinol [cytosol] | several | - | WP_091008221.1 | -